ML_bin_33_pep (JianfengLiu1/Biohydrogen_GEMs_iMeta): genome-scale metabolic model of an organism or community that the file does not name
File ML_bin_33_pep.xml in the GitHub repository JianfengLiu1/Biohydrogen_GEMs_iMeta.

The model has 944 reactions, 654 metabolites and 365 genes. Metabolites by compartment: cytosol 481, extracellular space 123, periplasm 50.
The model file names no subsystems; reactions are grouped by the subsystem or pathway that their identifiers have in BiGG, VMH, KEGG or MetaCyc, so a group may be only a fragment of its pathway.

Subsystems (reactions, genes):
- Reactions with no subsystem: 131, 6
- Nucleotide Salvage Pathway: 72, 23
- Transport: 60, 28
- Cofactor and Prosthetic Group Biosynthesis: 58, 43
- Alternate Carbon Metabolism: 55, 35
- Transport, Inner Membrane: 35, 20
- Transport, extracellular: 28, 15
- Purine and Pyrimidine Biosynthesis: 24, 19
- Transport, Outer Membrane Porin: 23, 1
- Glycolysis / Gluconeogenesis: 21, 17
- Tyrosine, Tryptophan, and Phenylalanine Metabolism: 20, 15
- Cell Envelope Biosynthesis: 19, 16
- Nucleotide Metabolism: 19, 3
- Valine, leucine, and isoleucine metabolism: 16, 10
- Methionine Metabolism: 15, 9
- Inorganic Ion Transport and Metabolism: 15, 7
- Murein Recycling: 12, 9
- Glycine and Serine Metabolism: 12, 12
- Threonine and Lysine Metabolism: 12, 11
- Cofactor and Prosthetic Group Metabolism: 12, 7
- ATP-driven transport: 11, 5
- Oxidative Phosphorylation: 11, 9
- Arginine and proline metabolism: 10, 10
- Histidine metabolism: 10, 11
- Pentose phosphate pathway: 9, 11
- Folate Metabolism: 9, 9
- Murein Biosynthesis: 8, 6
- Butanoate metabolism: 7, 4
- Pyruvate metabolism: 7, 10
- Amino Acid Metabolism: 7, 6
- Alanine and Aspartate Metabolism: 7, 5
- Glutamate metabolism: 7, 5
- Cysteine Metabolism: 6, 8
- Purine metabolism: 6, 5
- Amino acids and related molecules: 6, 4
- Fructose and mannose metabolism: 6, 5
- Metabolite Repair: 6, 1
- Membrane Lipid Metabolism: 5, 4
- Transport, Outer Membrane: 5, 1
- Secondary transporters: 5, 3
- Valine, leucine and isoleucine degradation: 5, 1
- Xylan Metabolism: 5, 5
- Exchange and demand reactions: 4, 0
- Selenoamino acid metabolism: 4, 2
- Stickland Reaction: 4, 3
- Heavy Metal Tolerance: 4, 2
- Pyrimidine metabolism: 4, 2
- NAD Metabolism: 4, 3
- Citric Acid Cycle: 4, 7
- Carbohydrate Metabolism: 3, 3
- Riboflavin metabolism: 3, 2
- Galactose metabolism: 3, 2
- Glycerophospholipid metabolism: 3, 2
- One carbon pool by folate: 3, 2
- Central Metabolism: 3, 3
- Channel-type facilitator: 3, 5
- Anaplerotic Reactions: 3, 2
- Fatty Acid Degradation: 2, 1
- Nucleotides and nucleic acids: 2, 2
- Carbohydrates and related molecules: 2, 1
- Nicotinate and nicotinamide metabolism: 2, 1
- Starch and sucrose metabolism: 2, 3
- Aromatic Compound degradation: 2, 0
- Iron uptake and metabolism: 2, 0
- Membrane bioenergetics: 2, 1
- Terpenoid backbone biosynthesis: 2, 1
- Polyprenyl Metabolism: 2, 1
- Fatty Acid Metabolism: 2, 0
- Fatty acid synthesis: 2, 4
- Oxidoreduction of electron transfer metabolites: 2, 4
- Glycine, serine and threonine metabolism: 2, 2
- Nitrogen metabolism: 2, 2
- Lipid Metabolism: 2, 1
- Glucan Metabolism: 2, 2
- Transport of unknown mechanism: 2, 0
- PHAs Metabolism: 2, 0
- PHB byosynthesis: 1, 0
- Lipids: 1, 1
- Vitamins and Cofactor Biosynthesis: 1, 0
- Glycerolipid metabolism: 1, 1
- Phenylalanine, tyrosine and tryptophan biosynthesis: 1, 2
- Cofactor and Prosthetic Group Biosynthesis, Pantothenate and CoA Biosynthesis: 1, 1
- arsenate detoxification II: 1, 1
- Lysine degradation: 1, 0
- Cellulose Metabolism: 1, 0
- Cysteine and methionine metabolism: 1, 0
- Alternate Carbon and Nitrogen source, D Amino acids Metabolism: 1, 0
- Lysine biosynthesis: 1, 1
- Folate biosynthesis: 1, 0
- Energy Metabolism: 1, 3
- Phosphate and sulfur: 1, 0
- Alternate Carbon, Ascorbate and Aldarate Metabolism: 1, 0
- Glyoxylate Metabolism: 1, 1
- Glyoxylate and dicarboxylate metabolism: 1, 1
- Alternate Carbon and Nitrogen source, Dipeptide Metabolism: 1, 1
- Glutathione metabolism: 1, 1
- Hydrogen production: 1, 1
- Transport, solvent extrusion: 1, 1
- Laminarine Metabolism: 1, 2
- Photosynthesis: 1, 1
- Sulfur metabolism: 1, 0
- Other: 1, 0
- NO3 transport: 1, 1
- Vitamin B6 metabolism: 1, 0
- TCA cycle: 1, 2
- Energy Production and Conversion: 1, 1
- Propanoate metabolism: 1, 1
- Purine metabolism (De novo): 1, 1
- Redox Metabolism: 1, 0
- PEP-dependent transporter: 1, 0
- Aminosugar metabolism: 1, 1
- Cell Wall/Membrane/Envelope Metabolism: 1, 1
- Biomass and maintenance functions: 1, 0

Biomass reaction Biomass reaction: 0.000223 10-Formyltetrahydrofolate + 0.513689 L-Alanine + 0.000223 S-Adenosyl-L-methionine + 0.295792 L-Arginine + 0.241055 L-Asparagine + 0.241055 L-Aspartate + 54.1248 ATP + 0.005205 Calcium + 0.005205 Chloride + 0.000576 Coenzyme A + 0.0001 Co2+ + 0.133508 CTP + 0.000709 Copper + 0.09158 L-Cysteine + 0.026166 DATP + 0.027017 DCTP + 0.027017 DGTP + 0.026166 DTTP + 0.000223 Flavin adenine dinucleotide oxidized + 0.006715 Fe2+ + 0.007808 Iron (Fe3+) + 0.26316 L-Glutamine + 0.26316 L-Glutamate + 0.612638 Glycine + 0.215096 GTP + 48.6015 H2O + 0.094738 L-Histidine + 0.290529 L-Isoleucine + 0.195193 Potassium + 0.450531 L-Leucine + 0.343161 L-Lysine + 0.153686 L-Methionine + 0.008675 Magnesium + 0.000223 5,10-Methylenetetrahydrofolate + 0.000691 Manganese + 0.0001 Menaquinol 8 + 0.001831 Nicotinamide adenine dinucleotide + 0.000447 Nicotinamide adenine dinucleotide phosphate + 0.185265 L-Phenylalanine + 0.221055 L-Proline + 0.000223 Pyridoxal 5'-phosphate + 0.000223 Riboflavin C17H20N4O6 + 0.215792 L-Serine + 0.004338 Sulfate + 0.000223 5,6,7,8-Tetrahydrofolate + 0.000223 Thiamine diphosphate + 0.253687 L-Threonine + 0.056843 L-Tryptophan + 0.137896 L-Tyrosine + 0.1 Undecaprenyl-diphospho-N-acetylmuramoyl-(N-acetylglucosamine)-L-ala-D-glu-meso-2,6-diaminopimeloyl-D-ala-D-ala + 0.144104 UTP + 0.423162 L-Valine + 0.000341 Zinc => 53.95 ADP + 53.95 H+ + 53.9457 Phosphate + 0.773903 Diphosphate